Pathway: Peroxisome - Streptococcus pyogenes A20 (serotype M1)
KEGG pathway spya04146
Organism: Streptococcus pyogenes A20 (serotype M1) (Prokaryotes > Bacteria > Bacilli > Streptococcus)
Projected from a reference pathway through KEGG orthologs, so not all of it need apply to this organism.
Class: Cellular Processes > Transport and catabolism

Peroxisomes are essential organelles that play a key role in redox signalling and lipid homeostasis. They contribute to many crucial metabolic processes such as fatty acid oxidation, biosynthesis of ether lipids and free radical detoxification. The biogenesis of peroxisomes starts with the early peroxins PEX3, PEX16 and PEX19 and proceeds via several steps. The import of membrane proteins into peroxisomes needs PEX19 for recognition, targeting and insertion via docking at PEX3. Matrix proteins in the cytosol are recognized by peroxisomal targeting signals (PTS) and transported to the docking complex at the peroxisomal membrane. Peroxisomes' deficiencies lead to severe and often fatal inherited peroxisomal disorders (PD). PDs are usually classified in two groups. The first group is disorders of peroxisome biogenesis which include Zellweger syndrome, and the second group is single peroxisomal enzyme deficiencies.

Genes
mvk (A20_0723): mevalonate kinase [K00869; EC 2.7.1.36]
A20_0478: Long-chain-fatty-acid--CoA ligase [K01897; EC 6.2.1.3]
sodA (A20_1180c): superoxide dismutase [Mn] [K04564; EC 1.15.1.1]
